Opitutus_sp_GAS368 (AuReMe/HoloInteract): pyrimidine deoxyribonucleotide phosphorylation
Organism: Opitutus sp. GAS368
4 reactions and 3 genes.

- ATP + dTMP -> ADP + dTDP in the cytosol. dTMP kinase, encoded by BLU29_RS16280.
- ATP + dTDP -> dTTP + ADP in the cytosol. nucleoside-diphosphate kinase, encoded by BLU29_RS16890.
- ATP + dCMP -> ADP + dCDP in the cytosol. (d)CMP kinase, encoded by BLU29_RS01785.
- ATP + dCDP -> ADP + dCTP in the cytosol. nucleoside-diphosphate kinase, encoded by BLU29_RS16890.

Genes: BLU29_RS16890, BLU29_RS16280, BLU29_RS01785